Arginine and proline metabolism in an organism or community that the file does not name
Subsystem of P1_B11 (Mvgnu/glyclact), a genome-scale metabolic model of an organism or community that the file does not name. It holds 31 reactions and 41 genes.
The model file names no subsystems; reactions are grouped by the subsystem or pathway that their identifiers have in BiGG, VMH, KEGG or MetaCyc, so a group may be only a fragment of its pathway.

1. Acetylornithine deacetylase, EC 3.5.1.14, 3.5.1.16
   N2-Acetyl-L-ornithine + H2O → Acetate + Ornithine  (cytosol)
   Genes: MHIAMECG_01515 or MHIAMECG_03732
   Rhea 15941, 15942; KEGG R00669; MetaNetX MNXR95377

2. Acetylornithine transaminase, EC 2.6.1.11
   N2-Acetyl-L-ornithine + 2-Oxoglutarate ⇌ N-Acetyl-L-glutamate 5-semialdehyde + L-Glutamate  (cytosol)
   Genes: MHIAMECG_01608 or MHIAMECG_04325
   Rhea 18049, 18050; KEGG R02283; MetaNetX MNXR95388

3. N-acetyl-g-glutamyl-phosphate reductase, EC 1.2.1.38
   N-Acetyl-L-glutamate 5-semialdehyde + NADP+ + Phosphate ⇌ N-Acetyl-L-glutamyl 5-phosphate + H+ + NADPH  (cytosol)
   Genes: MHIAMECG_01605
   Rhea 21588, 21589; KEGG R03443; MetaNetX MNXR95530

4. N-acetylglutamate synthase, EC 2.3.1.1
   Acetyl-CoA + L-Glutamate → N-Acetyl-L-glutamate + CoA + H+  (cytosol)
   Genes: MHIAMECG_01606 or MHIAMECG_01737
   Rhea 24292, 24293; KEGG R00259; MetaNetX MNXR95259

5. Acetylglutamate kinase, EC 2.7.2.8
   N-Acetyl-L-glutamate + ATP → N-Acetyl-L-glutamyl 5-phosphate + ADP  (cytosol)
   Genes: MHIAMECG_01607
   Rhea 14629, 14630; KEGG R02649; MetaNetX MNXR95256

6. Glutamate 5-kinase, EC 2.7.2.11
   ATP + L-Glutamate → ADP + L-Glutamate 5-phosphate  (cytosol)
   Genes: MHIAMECG_02470 or MHIAMECG_04298
   Rhea 14877, 14878; KEGG R00239; MetaNetX MNXR100277

7. Glutamate-5-semialdehyde dehydrogenase, EC 1.2.1.41
   L-Glutamate 5-phosphate + H+ + NADPH → L-Glutamate 5-semialdehyde + NADP+ + Phosphate  (cytosol)
   Genes: MHIAMECG_02469
   Rhea 19541, 19542; KEGG R03313; MetaNetX MNXR99896

8. L-glutamate 5-semialdehyde dehydratase (spontaneous)
   L-Glutamate 5-semialdehyde → 1-Pyrroline-5-carboxylate + H2O + H+  (cytosol)
   Genes: none (spontaneous)
   Rhea 28234, 28235; KEGG R03314; MetaNetX MNXR99897

9. 1-pyrroline-5-carboxylate dehydrogenase, EC 1.2.1.88, 1.5.1.12
   1-Pyrroline-5-carboxylate + 2 H2O + NAD+ → L-Glutamate + H+ + NADH  (cytosol)
   Genes: MHIAMECG_00560 or MHIAMECG_03973
   Rhea 16417, 16418; KEGG R00707; MetaNetX MNXR102301

10. Pyrroline-5-carboxylate reductase, EC 1.5.1.2
   1-Pyrroline-5-carboxylate + 2 H+ + NADPH → NADP+ + L-Proline  (cytosol)
   Genes: MHIAMECG_00189 or MHIAMECG_02979 or MHIAMECG_04297
   Rhea 14109, 14110; KEGG R01251; MetaNetX MNXR102302

11. Proline oxidase  L proline  NAD, EC 1.5.1.2, 1.5.99.8
   NAD+ + L-Proline → 1-Pyrroline-5-carboxylate + 2 H+ + NADH  (cytosol)
   Genes: MHIAMECG_03306
   Rhea 14105, 14106; KEGG R01248; MetaNetX MNXR102303

12. PROR
   L-Proline ⇌ D-Proline + H+  (cytosol)
   Genes: MHIAMECG_03071

13. Adenosylmethionine decarboxylase, EC 4.1.1.50
   S-Adenosyl-L-methionine + H+ → S-Adenosylmethioninamine + CO2  (cytosol)
   Genes: MHIAMECG_00466
   Rhea 15981, 15982; KEGG R00178; MetaNetX MNXR95455

14. Spermidine synthase, EC 2.5.1.16
   S-Adenosylmethioninamine + Putrescine → 5-Methylthioadenosine + H+ + Spermidine  (cytosol)
   Genes: MHIAMECG_00596
   Rhea 12721, 12722; KEGG R01920; MetaNetX MNXR95860

15. Methylthioadenosine nucleosidase, EC 3.2.2.16, 3.2.2.9
   5-Methylthioadenosine + H2O → 5-Methylthio-D-ribose + Adenine  (cytosol)
   Genes: MHIAMECG_00237
   Rhea 13617, 13618; KEGG R01401; MetaNetX MNXR101744

16. 5-methylthioribose kinase, EC 2.7.1.100
   5-Methylthio-D-ribose + ATP → 5-Methylthio-5-deoxy-D-ribose 1-phosphate + ADP + H+  (cytosol)
   Genes: MHIAMECG_02425
   Rhea 22312, 22313; KEGG R04143; MetaNetX MNXR101760

17. 5-methylthioribose-1-phosphate isomerase, EC 5.3.1.23
   5-Methylthio-5-deoxy-D-ribose 1-phosphate ⇌ 5-Methylthio-5-deoxy-D-ribulose 1-phosphate  (cytosol)
   Genes: MHIAMECG_02426
   Rhea 19989, 19990; KEGG R04420; MetaNetX MNXR101759

18. 5-Methylthio-5-deoxy-D-ribulose 1-phosphate dehydratase, EC 4.2.1.109
   5-Methylthio-5-deoxy-D-ribulose 1-phosphate → 2,3-diketo-5-methylthio-1-phosphopentane + H2O  (cytosol)
   Genes: MHIAMECG_02418
   Rhea 15549, 15550; KEGG R07392; MetaNetX MNXR125830

19. Aminopeptidase (pro-gly)
   H2O + L-Prolinylglycine → Glycine + L-Proline  (cytosol)
   Genes: MHIAMECG_00017 or MHIAMECG_01221
   Rhea 28799, 28800; MetaNetX MNXR95829

20. Argininosuccinate synthase, EC 6.3.4.5
   L-Aspartate + ATP + L-Citrulline → AMP + N(omega)-(L-Arginino)succinate + H+ + Diphosphate  (cytosol)
   Genes: MHIAMECG_00503
   Rhea 10932, 10933; KEGG R01954; MetaNetX MNXR138060

21. Argininosuccinate lyase, EC 4.3.2.1
   N(omega)-(L-Arginino)succinate ⇌ L-Arginine + Fumarate  (cytosol)
   Genes: MHIAMECG_00502
   Rhea 24020, 24021; KEGG R01086; MetaNetX MNXR138059

22. Arginine decarboxylase, EC 4.1.1.19
   L-Arginine + H+ → Agmatine + CO2  (cytosol)
   Genes: MHIAMECG_02306
   Rhea 17641, 17642; KEGG R00566; MetaNetX MNXR95940

23. Agmatinase, EC 3.5.3.11
   Agmatine + H2O → Putrescine + Urea  (cytosol)
   Genes: MHIAMECG_00597
   Rhea 13929, 13930; KEGG R01157; MetaNetX MNXR95554

24. Putrescine Transaminase, EC 2.6.1.29, 2.6.1.82
   2-Oxoglutarate + Putrescine → 4-Aminobutanal + L-Glutamate  (cytosol)
   Genes: MHIAMECG_01435
   Rhea 23816, 23817; KEGG R01155; MetaNetX MNXR103337

25. Aminobutyraldehyde dehydrogenase, EC 1.2.1.-, 1.2.1.19, 1.2.1.3
   4-Aminobutanal + H2O + NAD+ → 4-Aminobutanoate + 2 H+ + NADH  (cytosol)
   Genes: MHIAMECG_00525 or MHIAMECG_01892 or MHIAMECG_02157 or MHIAMECG_03900 or MHIAMECG_03973
   Rhea 19105, 19106; KEGG R02549; MetaNetX MNXR95191

26. 4-aminobutyrate transaminase, EC 2.6.1.19
   4-Aminobutanoate + 2-Oxoglutarate → L-Glutamate + Succinic semialdehyde  (cytosol)
   Genes: MHIAMECG_03712 or MHIAMECG_04325
   Rhea 23352, 23353; KEGG R01648; MetaNetX MNXR95186

27. Succinate-semialdehyde dehydrogenase (NADP), EC 1.2.1.16, 1.2.1.79
   H2O + NADP+ + Succinic semialdehyde → 2 H+ + NADPH + Succinate  (cytosol)
   Genes: MHIAMECG_03711 or MHIAMECG_03973
   Rhea 13213, 13214; KEGG R00714; MetaNetX MNXR104541

28. Carbamoyl-phosphate synthase (glutamine-hydrolysing), EC 6.3.5.5
   2 ATP + L-Glutamine + H2O + Bicarbonate → 2 ADP + Carbamoyl phosphate + L-Glutamate + 2 H+ + Phosphate  (cytosol)
   Genes: (MHIAMECG_01609 and MHIAMECG_01610) or (MHIAMECG_02683 and MHIAMECG_02684)
   Rhea 18633, 18634; KEGG R00575; MetaNetX MNXR96485

29. Trans-4-Hydroxy-L-proline:NAD+ 5-oxidoreductase Arginine and proline metabolism EC:1.5.1.2, EC 1.5.1.12
   Trans 4 Hydroxy L proline + NAD+ ⇌ L 1 Pyrroline 3 hydroxy 5 carboxylate + 2 H+ + NADH  (cytosol)
   KEGG R03291; MetaNetX MNXR100698

30. L-1-pyrroline-3-hydroxy-5-carboxylate dehydrogenase, EC 1.2.1.88, 1.5.1.12
   L 1 Pyrroline 3 hydroxy 5 carboxylate + 2 H2O + NAD+ → L erythro 4 Hydroxyglutamate + H+ + NADH  (cytosol)
   Rhea 31155, 31156; KEGG R04444; MetaNetX MNXR102616

31. L erythro 4 Hydroxyglutamate2 oxoglutarate aminotransferase, EC 2.6.1.23
   2-Oxoglutarate + L erythro 4 Hydroxyglutamate → 4 Hydroxy 2 oxoglutarate + L-Glutamate  (cytosol)
   MetaNetX MNXR97908

Genes: MHIAMECG_03712, MHIAMECG_04325, MHIAMECG_00525, MHIAMECG_01892, MHIAMECG_02157, MHIAMECG_03900, MHIAMECG_03973, MHIAMECG_01607, MHIAMECG_01606, MHIAMECG_01737, MHIAMECG_01515, MHIAMECG_03732, MHIAMECG_01608, MHIAMECG_00466, MHIAMECG_00597, MHIAMECG_01605, MHIAMECG_00017, MHIAMECG_01221, MHIAMECG_02306, MHIAMECG_00502, MHIAMECG_00503, MHIAMECG_01609, MHIAMECG_01610, MHIAMECG_02683, MHIAMECG_02684, MHIAMECG_02469, MHIAMECG_02470, MHIAMECG_04298, MHIAMECG_02418, MHIAMECG_00237, MHIAMECG_02426, MHIAMECG_02425, MHIAMECG_00560, MHIAMECG_00189, MHIAMECG_02979, MHIAMECG_04297, MHIAMECG_03306, MHIAMECG_03071, MHIAMECG_01435, MHIAMECG_00596, MHIAMECG_03711